One subsystem of Path2Models BMID000000140746, a genome-scale metabolic model of Citrobacter rodentium (strain ICC168): 12 reactions and 27 genes.
The model assigns no subsystems; reactions are grouped by the KEGG pathway of their KEGG reaction, so a group may be only a fragment of its pathway. Arrows are two-way because the pipeline did not curate directions.

1. L-Phenylalanine:2-oxoglutarate aminotransferase, EC 2.6.1.1, 2.6.1.24, 2.6.1.42, 2.6.1.5, 2.6.1.57, 2.6.1.58, 2.6.1.60, 2.6.1.7, 2.6.1.9
   2-oxoglutarate + L-phenylalanine <=> keto-phenylpyruvate + L-glutamate  (intracellular)
   Genes: ROD_36371 or ROD_21591 or ROD_09971 or MetaCyc_GJIG_1023_MONOMER or MetaCyc_GJIG_3660_MONOMER

2. D-phenylalanine:acceptor oxidoreductase (deaminating), EC 1.4.99.1
   H2O + D-phenylalanine zwitterion + an oxidized electron acceptor <=> NH4(+) + keto-phenylpyruvate + AH2  (intracellular)
   Genes: ROD_18291

3. L-phenylalanine:NAD+ oxidoreductase (deaminating), EC 1.4.1.20, 1.4.1.9
   H2O + NAD(+) + L-phenylalanine <=> H(+) + NADH(2-) + NH4(+) + keto-phenylpyruvate  (intracellular)
   Genes: ROD_09971 or ROD_21591 or ROD_36371

4. acetaldehyde:NAD+ oxidoreductase (CoA-acetylating), EC 1.2.1.10
   H(+) + NADH(2-) + acetyl-CoA(4-) <=> CoA + acetaldehyde + NAD(+)  (intracellular)
   Genes: ROD_08021 or ROD_17681 or ROD_24031 or MetaCyc_GJIG_1537_MONOMER or MetaCyc_GJIG_2579_MONOMER or MetaCyc_GJIG_4274_MONOMER

5. (S)-3-hydroxyacyl-CoA:NAD+ oxidoreductase, EC 1.1.1.157, 1.1.1.35
   H(+) + NADH(2-) + 3-oxoadipyl-CoA(5-) <=> 3-hydroxyadipyl-CoA + NAD(+)  (intracellular)
   Genes: ROD_27451 or ROD_39091 or MetaCyc_GJIG_2775_MONOMER or MetaCyc_GJIG_3950_MONOMER

6. (3S)-3-hydroxyacyl-CoA hydro-lyase, EC 4.2.1.17
   H2O + 2,3-didehydroadipoyl-CoA <=> 3-hydroxyadipyl-CoA  (intracellular)
   Genes: ROD_27451 or ROD_39091

7. Phenylethylalcohol:NAD+ oxidoreductase, EC 1.1.1.1, 1.1.1.90
   H(+) + NADH(2-) + phenylacetaldehyde <=> 2-phenylethanol + NAD(+)  (intracellular)
   Genes: MetaCyc_GJIG_1535_MONOMER or MetaCyc_GJIG_3582_MONOMER or MetaCyc_GJIG_3884_MONOMER or MetaCyc_GJIG_826_MONOMER or MetaCyc_GJIG_1634_MONOMER or MetaCyc_GJIG_1783_MONOMER or MetaCyc_GJIG_4272_MONOMER

8. L-Phenylalanine:oxygen oxidoreductase (deaminating), EC 1.4.3.2
   H2O + dioxygen + L-phenylalanine <=> NH4(+) + keto-phenylpyruvate + hydrogen peroxide  (intracellular)
   Genes: ROD_09971 or ROD_21591 or ROD_36371

9. L-phenylalanine:pyruvate aminotransferase, EC 2.6.1.58
   pyruvate + L-phenylalanine <=> keto-phenylpyruvate + L-alanine zwitterion  (intracellular)
   Genes: ROD_09971 or ROD_21591 or ROD_36371

10. N-Benzoylglycine amidohydrolase, EC 3.5.1.32
   benzoate + glycine <=> N-benzoylglycine + H2O  (intracellular)
   Genes: ROD_30391

11. L-Phenylalanine:oxygen 2-oxidoreductase (decarboxylating), EC 1.11.1.21, 1.11.1.7
   dioxygen + L-phenylalanine <=> CO(2) + 2-phenylacetamide  (intracellular)
   Genes: ROD_38001

12. Succinyl-CoA:acetyl-CoA C-acyltransferase, EC 2.3.1.-, 2.3.1.16, 2.3.1.174
   CoA + 3-oxoadipyl-CoA(5-) <=> acetyl-CoA(4-) + succinyl-CoA(5-)  (intracellular)
   Genes: ROD_27461 or ROD_39101

Genes: ROD_36371, ROD_21591, ROD_09971, MetaCyc_GJIG_1023_MONOMER, MetaCyc_GJIG_3660_MONOMER, ROD_18291, ROD_30391, ROD_38001, ROD_27461, ROD_39101, ROD_08021, ROD_17681, ROD_24031, MetaCyc_GJIG_1537_MONOMER, MetaCyc_GJIG_2579_MONOMER, MetaCyc_GJIG_4274_MONOMER, ROD_27451, ROD_39091, MetaCyc_GJIG_2775_MONOMER, MetaCyc_GJIG_3950_MONOMER, MetaCyc_GJIG_1535_MONOMER, MetaCyc_GJIG_3582_MONOMER, MetaCyc_GJIG_3884_MONOMER, MetaCyc_GJIG_826_MONOMER, MetaCyc_GJIG_1634_MONOMER, MetaCyc_GJIG_1783_MONOMER, MetaCyc_GJIG_4272_MONOMER

Subsystem: Phenylalanine metabolism